2702.194 (emmamglass/Gardnerella_Pangenome): Peptidoglycan biosynthesis
Organism: Gardnerella vaginalis
8 reactions and 12 genes.
The model file names no subsystems; reactions are grouped by the subsystem or pathway that their identifiers have in BiGG, VMH, KEGG or MetaCyc, so a group may be only a fragment of its pathway.
Identifiers like gvg:HMPREF0421_20470 are KEGG genes, often of other species, which seem to stand in for this genome's matching genes.

reaction | equation | compartment | EC | gene rule | PMID
Udp-N-Acetylmuramoyl-L-Alanyl-D-Glutamyl-L-Lysine:Alanyl-D-Alanine Ligase (Adp-Forming) | UDP-N-acetylmuramoyl-L-alanyl-D-glutamyl-L-lysine + ATP + Ala-Ala ⇌ UDP-N-acetylmuramoyl-L-alanyl-D-glutamyl-L-lysyl-D-alanyl-D-alanine + ADP + Phosphate + H+ | cytosol | 6.3.2.10 | gvg:HMPREF0421_20470 or slac:SKTS_14590 | -
[Poly-N-Acetyl-D-Glucosaminyl-(1->4)-(N-Acetyl-D-Muramoylpentapeptide)]-Diphosphoundecaprenol:[N-Acetyl-D-Glucosaminyl-(1->4)-N-Acetyl-D-Muramoylpentapeptide]-Diphosphoundecaprenol Polysaccharidetransferase | Bactoprenyl diphosphate → Undecaprenyl-diphospho-N-acetylmuramoyl--N-acetylglucosamine-L-ala-D-glu-meso-2-6-diaminopimeloyl-D-ala-D-ala | cytosol | 2.4.1.129 | asol:BEN76_03690 or prr:AT705_15850 or cpy:Cphy_1337 or ccl:Clocl_3308 or gvg:HMPREF0421_20139 | -
Udp-N-Acetyl-D-Glucosamine:Undecaprenyl-Diphospho-N-Acetylmuramoyl-L-Alanyl-Gamma-D-Glutamyl-Meso-2,6-Diaminopimeloyl-D-Alanyl-D-Alanine 4-Beta-N-Acetylglucosaminlytransferase | Undecaprenyl-diphospho-N-acetylmuramoyl-L-alanyl-D-glutamyl-meso-2-6-diaminopimeloyl-D-alanyl-D-alanine + UDP-N-acetylglucosamine ⇌ Undecaprenyl-diphospho-N-acetylmuramoyl--N-acetylglucosamine-L-ala-D-glu-meso-2-6-diaminopimeloyl-D-ala-D-ala + UDP | cytosol | 2.4.1.227 | lxy:O159_16300 or gvg:HMPREF0421_20474 | -
Undecaprenyl-diphosphate phosphohydrolase | Bactoprenyl diphosphate + H2O → Phosphate + 2 H+ + Undecaprenylphosphate | cytosol | 3.6.1.27 | lje:BUE77_02575 | -
Udpmurac(Oyl-L-Ala-D-Gamma-Glu-L-Lys-D-Ala-D-Ala):Undecaprenyl-Phosphate Phospho-N-Acetylmuramoyl-Pentapeptide-Transferase | UDPMurAc(oyl-L-Ala-D-gamma-Glu-L-Lys-D-Ala-D-Ala) + Undecaprenylphosphate ⇌ MurAc(oyl-L-Ala-D-gamma-Glu-L-Lys-D-Ala-D-Ala)-diphospho- undecaprenol + UMP | cytosol | 2.7.8.13 | gvg:HMPREF0421_20471 | -
Udp-N-Acetylmuramoyl-L-Alanyl-Gamma-D-Glutamyl-Meso-2,6-Diaminopimeloyl-D-Alanyl-D-Alanine:Undecaprenyl-Phosphate Phospho-N-Acetylmuramoyl-Pentapeptide-Transferase | UDP-N-acetylmuramoyl-L-alanyl-D-glutamyl-6-carboxy-L-lysyl-D-alanyl- D-alanine + Undecaprenylphosphate ⇌ UMP + Undecaprenyl-diphospho-N-acetylmuramoyl-L-alanyl-D-glutamyl-meso-2-6-diaminopimeloyl-D-alanyl-D-alanine | cytosol | 2.7.8.13 | gvg:HMPREF0421_20471 | -
Udp-N-Acetyl-D-Glucosamine:N-Acetyl-Alpha-D-Muramyl(Oyl-L-Ala-Gamma-D-Glu-L-Lys-D-Ala-D-Ala)-Diphosphoundecaprenol 4-Beta-N-Acetylglucosaminlytransferase | MurAc(oyl-L-Ala-D-gamma-Glu-L-Lys-D-Ala-D-Ala)-diphospho- undecaprenol + UDP-N-acetylglucosamine ⇌ Undecaprenyl-diphospho-N-acetylmuramoyl-(N-acetylglucosamine)-L-alanyl-gamma-D-glutamyl-L-lysyl-D-alanyl-D-alanine + UDP | cytosol | 2.4.1.227 | lxy:O159_16300 or gvg:HMPREF0421_20474 | -
L-alanyl-tRNA:undecaprenyl-diphospho-N-acetylmuramoyl-(N-acetylglucosamine)-L-alanyl-gamma-D-glutamyl-L-lysyl-D-alanyl-D-alanine N6-alanyltransferase | L-Alanyl-tRNA + Undecaprenyl-diphospho-N-acetylmuramoyl-(N-acetylglucosamine)-L-alanyl-gamma-D-glutamyl-L-lysyl-D-alanyl-D-alanine ⇌ Undecaprenyl-diphospho-N-acetylmuramoyl-(N-acetylglucosamine)-L-alanyl-gamma-D-glutamyl-L-lysyl-(L-alanyl)-D-alanyl-D-alanine + tRNA(Ala) + H+ | cytosol | 2.3.2.10 | gvg:HMPREF0421_20446 | -